Galactose metabolism in Clostridium cadaveris AGR2141
Subsystem of EMBL GEMs Clostridium cadaveris AGR2141, a genome-scale metabolic model of Clostridium cadaveris AGR2141. It holds 3 reactions and 1 gene.
The model file names no subsystems; reactions are grouped by the subsystem or pathway that their identifiers have in BiGG, VMH, KEGG or MetaCyc, so a group may be only a fragment of its pathway.

1. Galactose 1 phosphate uridylyltransferase (GALT), EC 2.7.7.64
   Alpha-D-Galactose 1-phosphate + H+ + UTP <=> Diphosphate + UDPgalactose  (cytosol)
   Genes: WP_035771358.1

2. Beta-glucuronidase (tryptophanyl) (GLCAASE3)
   H2O + Tryptophanyl-beta-D-glucuronide => D-Glucuronate + H+ + L-Tryptophan  (cytosol)

3. Glucuronosyltransferase (tryptophanyl) (GLCURT)
   L-Tryptophan + UDP-D-glucuronate <=> UDP + Tryptophanyl-beta-D-glucuronide  (cytosol)